Carnitine shuttle (cytosolic) in an organism or community that the file does not name
Subsystem of workspaceWorkingMsiModel25Aug (franciscozorrilla/Chalmers-iGEM2018), a genome-scale metabolic model of an organism or community that the file does not name. It holds 56 reactions.

1. HMR_2591, EC 2.3.1.21, 2.3.1.7
   CoA + O-acetylcarnitine ⇌ acetyl-CoA + L-carnitine  (system)

2. HMR_0159, EC 2.3.1.21, 2.3.1.7
   butyryl-CoA + L-carnitine ⇌ CoA + O-butanoylcarnitine  (system)

3. HMR_2594, EC 2.3.1.137, 2.3.1.21, 2.3.1.7
   CoA + O-propanoylcarnitine ⇌ L-carnitine + propanoyl-CoA  (system)

4. HMR_2599, EC 2.3.1.21, 2.3.1.7
   CoA + malonyl-carnitin ⇌ L-carnitine + malonyl-CoA  (system)

5. Carnitine O-Palmitoyltransferase (HMR_2602), EC 2.3.1.21, 2.3.1.7
   CoA + dodecanoylcarnitine ⇌ lauroyl-CoA + L-carnitine  (system)

6. HMR_2605, EC 2.3.1.21, 2.3.1.7
   CoA + tridecanoylcarnitine ⇌ L-carnitine + tridecanoyl-CoA  (system)

7. Carnitine O-Palmitoyltransferase (HMR_2608), EC 2.3.1.21, 2.3.1.7
   CoA + tetradecanoylcarnitine ⇌ L-carnitine + myristoyl-CoA  (system)

8. Carnitine O-Palmitoyltransferase (HMR_2611), EC 2.3.1.21, 2.3.1.7
   (9E)-tetradecenoyl-CoA + L-carnitine ⇌ CoA + tetradecenoylcarnitine(5)  (system)

9. HMR_2614, EC 2.3.1.21, 2.3.1.7
   (7Z)-tetradecenoyl-CoA + L-carnitine ⇌ CoA + tetradecenoylcarnitine(7)  (system)

10. Carnitine O-Palmitoyltransferase (HMR_2620), EC 2.3.1.21, 2.3.1.7
   5-tetradecenoyl-CoA + L-carnitine ⇌ CoA + tetradecenoylcarnitine(9)  (system)

11. HMR_2623, EC 2.3.1.21, 2.3.1.7
   CoA + pentadecanoylcarnitine ⇌ L-carnitine + pentadecanoyl-CoA  (system)

12. HMR_2626, EC 2.3.1.21, 2.3.1.7
   CoA + L-palmitoylcarnitine ⇌ L-carnitine + palmitoyl-CoA  (system)

13. Carnitine O-Palmitoyltransferase (HMR_2633), EC 2.3.1.21, 2.3.1.7
   7-hexadecenoyl-CoA + L-carnitine ⇌ CoA + hexadecenoylcarnitine(9)  (system)

14. HMR_2636, EC 2.3.1.21, 2.3.1.7
   CoA + palmitoleoyl-carnitine ⇌ L-carnitine + palmitoleoyl-CoA  (system)

15. HMR_2642, EC 2.3.1.21, 2.3.1.7
   CoA + heptadecanoylcarnitine ⇌ heptadecanoyl-CoA + L-carnitine  (system)

16. Carnitine O-Palmitoyltransferase (HMR_2648), EC 2.3.1.21, 2.3.1.7
   (10Z)-heptadecenoyl-CoA + L-carnitine ⇌ CoA + heptadecenoylcarnitine(7)  (system)

17. Carnitine O-Palmitoyltransferase (HMR_2651), EC 2.3.1.21, 2.3.1.7
   9-heptadecenoyl-CoA + L-carnitine ⇌ CoA + heptadecenoylcarnitine(8)  (system)

18. HMR_2654, EC 2.3.1.21, 2.3.1.7
   CoA + stearoylcarnitine ⇌ L-carnitine + stearoyl-CoA  (system)

19. Carnitine O-Palmitoyltransferase (HMR_2657), EC 2.3.1.21, 2.3.1.7
   (13Z)-octadecenoyl-CoA + L-carnitine ⇌ CoA + octadecenoylcarnitine(5)  (system)

20. HMR_2660, EC 2.3.1.21, 2.3.1.7
   CoA + octadecenoylcarnitine(7) ⇌ cis-vaccenoyl-CoA + L-carnitine  (system)

21. HMR_2663, EC 2.3.1.21, 2.3.1.7
   CoA + L-oleoylcarnitine ⇌ L-carnitine + oleoyl-CoA  (system)

22. Carnitine O-Palmitoyltransferase (HMR_2666), EC 2.3.1.21, 2.3.1.7
   (9E)-octadecenoyl-CoA + L-carnitine ⇌ (9E)-octadecenoylcarnitine + CoA  (system)

23. Carnitine O-Palmitoyltransferase (HMR_2669), EC 2.3.1.21, 2.3.1.7
   (7Z)-octadecenoyl-CoA + L-carnitine ⇌ CoA + octadecenoylcarnitine(11)  (system)

24. HMR_2672, EC 2.3.1.21, 2.3.1.7
   (6Z,9Z)-octadecadienoyl-CoA + L-carnitine ⇌ (6Z,9Z)-octadecadienoylcarnitine + CoA  (system)

25. Carnitine O-Palmitoyltransferase (HMR_2675), EC 2.3.1.21, 2.3.1.7
   CoA + nonadecanoylcarnitine ⇌ L-carnitine + nonadecanoyl-CoA  (system)

26. HMR_2678, EC 2.3.1.21, 2.3.1.7
   CoA + eicosanoylcarnitine ⇌ eicosanoyl-CoA + L-carnitine  (system)

27. Carnitine O-Palmitoyltransferase (HMR_2681), EC 2.3.1.21, 2.3.1.7
   (13Z)-eicosenoyl-CoA + L-carnitine ⇌ CoA + eicosenoylcarnitine(7)  (system)

28. Carnitine O-Palmitoyltransferase (HMR_2684), EC 2.3.1.21, 2.3.1.7
   (11Z)-eicosenoyl-CoA + L-carnitine ⇌ CoA + eicosenoylcarnitine(9)  (system)

29. Carnitine O-Palmitoyltransferase (HMR_2687), EC 2.3.1.21, 2.3.1.7
   9-eicosenoyl-CoA + L-carnitine ⇌ CoA + eicosenoylcarnitine(11)  (system)

30. Carnitine O-Palmitoyltransferase (HMR_2690), EC 2.3.1.21, 2.3.1.7
   (8Z,11Z)-eicosadienoyl-CoA + L-carnitine ⇌ (8Z,11Z)-eicosadienoylcarnitine + CoA  (system)

31. Carnitine O-Palmitoyltransferase (HMR_2693), EC 2.3.1.21, 2.3.1.7
   (5Z,8Z,11Z)-eicosatrienoyl-CoA + L-carnitine ⇌ (5Z,8Z,11Z)-eicosatrienoylcarnitine + CoA  (system)

32. Carnitine O-Palmitoyltransferase (HMR_2699), EC 2.3.1.21, 2.3.1.7
   CoA + heneicosanoylcarnitine ⇌ heneicosanoyl-CoA + L-carnitine  (system)

33. Carnitine O-Palmitoyltransferase (HMR_2702), EC 2.3.1.21, 2.3.1.7
   CoA + docosanoylcarnitine ⇌ docosanoyl-CoA + L-carnitine  (system)

34. Carnitine O-Palmitoyltransferase (HMR_2705), EC 2.3.1.21, 2.3.1.7
   (13Z)-docosenoyl-CoA + L-carnitine ⇌ CoA + docosenoylcarnitine  (system)

35. Carnitine O-Palmitoyltransferase (HMR_2708), EC 2.3.1.21, 2.3.1.7
   (11Z)-docosenoyl-CoA + L-carnitine ⇌ CoA + docosenoylcarnitine(11)  (system)

36. Carnitine O-Palmitoyltransferase (HMR_2711), EC 2.3.1.21, 2.3.1.7
   CoA + octadecatrienoylcarnitine ⇌ L-carnitine + linolenoyl-CoA  (system)

37. HMR_2714, EC 2.3.1.21, 2.3.1.7
   (6Z,9Z,12Z,15Z)-octadecatetraenoyl-CoA + L-carnitine ⇌ (6Z,9Z,12Z,15Z)-octadecatetraenoylcarnitine + CoA  (system)

38. HMR_2717, EC 2.3.1.21, 2.3.1.7
   (8Z,11Z,14Z,17Z)-eicosatetraenoyl-CoA + L-carnitine ⇌ (8Z,11Z,14Z,17Z)-eicosatetraenoylcarnitine + CoA  (system)

39. HMR_2720, EC 2.3.1.21, 2.3.1.7
   (5Z,8Z,11Z,14Z,17Z)-eicosapentaenoyl-CoA + L-carnitine ⇌ (5Z,8Z,11Z,14Z,17Z)-eicosapentaenoylcarnitine + CoA  (system)

40. HMR_2726, EC 2.3.1.21, 2.3.1.7
   (7Z,10Z,13Z,16Z,19Z)-docosapentaenoyl-CoA + L-carnitine ⇌ (7Z,10Z,13Z,16Z,19Z)-docosapentaenoylcarnitine + CoA  (system)

41. HMR_2730, EC 2.3.1.21, 2.3.1.7
   (4Z,7Z,10Z,13Z,16Z,19Z)-docosahexaenoyl-CoA + L-carnitine ⇌ CoA + docosahexaenoylcarnitine  (system)

42. Carnitine O-Palmitoyltransferase (HMR_2733), EC 2.3.1.21, 2.3.1.7
   (11Z,14Z,17Z)-eicosatrienoyl-CoA + L-carnitine ⇌ (11Z,14Z,17Z)-eicosatrienoylcarnitine + CoA  (system)

43. Carnitine O-Palmitoyltransferase (HMR_2736), EC 2.3.1.21, 2.3.1.7
   13,16,19-docosatrienoyl-CoA + L-carnitine ⇌ 13,16,19-docosatrienoylcarnitine + CoA  (system)

44. Carnitine O-Palmitoyltransferase (HMR_2739), EC 2.3.1.21, 2.3.1.7
   10,13,16,19-docosatetraenoyl-CoA + L-carnitine ⇌ 10,13,16,19-docosatetraenoylcarnitine + CoA  (system)

45. HMR_2742, EC 2.3.1.21, 2.3.1.7
   CoA + linoleic-carnitine ⇌ L-carnitine + linoleoyl-CoA  (system)

46. HMR_2746, EC 2.3.1.21, 2.3.1.7
   CoA + gamma-linolenoylcarnitine ⇌ gamma-linolenoyl-CoA + L-carnitine  (system)

47. HMR_2752, EC 2.3.1.21, 2.3.1.7
   CoA + eicosatrienoylcarnitine ⇌ dihomo-gamma-linolenoyl-CoA + L-carnitine  (system)

48. HMR_2755, EC 2.3.1.21, 2.3.1.7
   arachidonyl-carnitine + CoA ⇌ arachidonyl-CoA + L-carnitine  (system)

49. HMR_2759, EC 2.3.1.21, 2.3.1.7
   (7Z,10Z,13Z,16Z)-docosatetraenoyl-CoA + L-carnitine ⇌ CoA + ocosatetraenoylcarnitine  (system)

50. HMR_2762, EC 2.3.1.21, 2.3.1.7
   (4Z,7Z,10Z,13Z,16Z)-docosapentaenoyl-CoA + L-carnitine ⇌ (4Z,7Z,10Z,13Z,16Z)-docosapentaenoylcarnitine + CoA  (system)

51. Carnitine O-Palmitoyltransferase (HMR_2768), EC 2.3.1.21, 2.3.1.7
   (11Z,14Z)-eicosadienoyl-CoA + L-carnitine ⇌ CoA + eicosadienoylcarnitine  (system)

52. Carnitine O-Palmitoyltransferase (HMR_2771), EC 2.3.1.21, 2.3.1.7
   (13Z,16Z)-docosadienoyl-CoA + L-carnitine ⇌ (13Z,16Z)-docosadienoylcarnitine + CoA  (system)

53. Carnitine O-Palmitoyltransferase (HMR_2774), EC 2.3.1.21, 2.3.1.7
   10,13,16-docosatrienoyl-CoA + L-carnitine ⇌ 10,13,16-docosatrienoylcarnitine + CoA  (system)

54. HMR_2877, EC 2.3.1.21, 2.3.1.7
   12,15,18,21-tetracosatetraenoyl-CoA + L-carnitine ⇌ 12,15,18,21-tetracosatetraenoylcarnitine + CoA  (system)

55. HMR_3032, EC 2.3.1.137, 2.3.1.21
   CoA + L-octanoylcarnitine ⇌ L-carnitine + octanoyl-CoA  (system)

56. HMR_3521
   4(R),8-dimethyl-nonanoyl-CoA + L-carnitine ⇌ 4,8-dimethylnonanoylcarnitine + CoA  (system)